Leucine Biosynthesis (SMP0394632)

Organism: Eikenella corrodens ATCC 23834
Category: Metabolite Pathway / Metabolic
Propagated by homology from SMP0000831

Summary:
Leucine biosynthesis involves a five-step conversion process starting with the valine precursor 2-keto-isovalerate interacting with acetyl-CoA and water through a 2-isopropylmalate synthase resulting in Coenzyme A, hydrogen Ion and 2-isopropylmalic acid. The latter compound reacts with isopropylmalate isomerase which dehydrates the compound resulting in a Isopropylmaleate. This compound reacts with water through a isopropylmalate isomerase resulting in 3-isopropylmalate. This compound interacts with a NAD-driven D-malate / 3-isopropylmalate dehydrogenase results in 2-isopropyl-3-oxosuccinate. This compound interacts spontaneously with hydrogen resulting in the release of carbon dioxide and ketoleucine. Ketoleucine interacts in a reversible reaction with L-glutamic acid through a branched-chain amino-acid aminotransferase resulting in Oxoglutaric acid and L-leucine. L-leucine can then be exported outside the cytoplasm through a transporter: L-amino acid efflux transporter. In the final step, ketoleucine can be catalyzed to form L-leucine by branched-chain amino-acid aminotransferase (IlvE) and tyrosine aminotransferase (TryB). L-Glutamic acid can also be transformed into oxoglutaric acid by these two enzymes. Tyrosine aminotransferase can be suppressed by lecuine, and inhibited by 2-keto-isovarlerate and its end product, tyrosine. 2-ketoisocaproate can not be introduced if 2-keto-isovarlerate inhibit TyrB and IlvE is absent.